# Chlorocyclohexane and chlorobenzene degradation - Pantoea ananatis LMG 20103
KEGG pathway pam00361
Organism: Pantoea ananatis LMG 20103 (Prokaryotes > Bacteria > Enterobacteria > Pantoea)
Derived from the reference map by orthology, which does not show that the pathway is active here.
Class: Metabolism > Xenobiotics biodegradation and metabolism

Reactions:
* 2,5-Dichloro-carboxymethylenebut-2-en-4-olide => 2,5-Dichloro-4-oxohex-2-enedioate. 2,5-Dichloro-carboxymethylenebut-2-en-4-olide + H2O <=> 2,5-Dichloro-4-oxohex-2-enedioate (R06835, EC 3.1.1.45). Catalysed by carboxymethylenebutenolidase: ysgA (PANA_0187).
* Chloroacetic acid => Glycolate. Chloroacetic acid + H2O <=> Glycolate + Hydrochloric acid (R05287, EC 3.8.1.2). Catalysed by 2-haloacid dehalogenase: PANA_2414, PANA_1814.
* cis-2-Chloro-4-carboxymethylenebut-2-en-1,4-olide => 2-Chloromaleylacetate. cis-2-Chloro-4-carboxymethylenebut-2-en-1,4-olide + H2O <=> 2-Chloromaleylacetate (R05511, EC 3.1.1.45). Catalysed by carboxymethylenebutenolidase: ysgA.
* trans-4-Carboxymethylenebut-2-en-4-olide => 2-Maleylacetate. trans-4-Carboxymethylenebut-2-en-4-olide + H2O <=> 2-Maleylacetate (R06838, EC 3.1.1.45). Catalysed by carboxymethylenebutenolidase: ysgA.
* cis-4-Carboxymethylenebut-2-en-4-olide => 2-Maleylacetate. cis-4-Carboxymethylenebut-2-en-4-olide + H2O <=> 2-Maleylacetate (R03893, EC 3.1.1.45). Catalysed by carboxymethylenebutenolidase: ysgA.
* Protoanemonin => cis-Acetylacrylate. Protoanemonin + H2O <=> cis-Acetylacrylate (R05510, EC 3.1.1.45). Catalysed by carboxymethylenebutenolidase: ysgA.
* 2,3,5-Trichlorodienelactone => 2,3,5-Trichloromaleylacetate. 2,3,5-Trichlorodienelactone + H2O <=> 2,3,5-Trichloromaleylacetate (R09136, EC 3.1.1.45). Catalysed by carboxymethylenebutenolidase: ysgA.
